MetaCyc:5-aminoimidazole ribonucleotide biosynthesis I in Arabidopsis thaliana
Subsystem of Model Exported from COBRA Toolbox (emilpaulitz/PCM), a genome-scale metabolic model of Arabidopsis thaliana. It holds 4 reactions and 6 genes.

1. PRAM_GAR lygase, EC 6.3.4.13
   Adenosine 5-triphosphate + Glycine + 5-phospho-beta-D-ribosylaminium -> Adenosine 5-diphosphate + Orthophosphate + H+, proton + 5-phosphoribosylglycineamide  (chloroplast)
   Genes: LOC101265372
   Rhea 17453, 17454; KEGG R04144; MetaNetX MNXR188698

2. 5-phosphoribosylamine:diphosphate phospho-alpha-D-ribosyltransferase (glutamate-amidating), EC 2.4.2.14
   Diphosphate, Pyrophosphate + Glutamate + 5-phospho-beta-D-ribosylaminium <-> H2O, water + Glutamine + 5-Phosphoribosyl 1-pyrophosphate  (chloroplast)
   Genes: LOC101250934 or LOC101266758 or lcl_NC_015438.3_prot_XP_004230902.1_4556
   Rhea 14905, 14906; KEGG R01072; MetaNetX MNXR188137

3. FGAM_L-glutamate amido-ligase, EC 6.3.5.3
   H2O, water + Adenosine 5-triphosphate + Glutamine + 5-phosphoribosyl-formylglycinamide -> Adenosine 5-diphosphate + Orthophosphate + Glutamate + H+, proton + 5-phosphoribosyl-N-formyl glycineamidine  (chloroplast)
   Rhea 17129, 17130; KEGG R04463; MetaNetX MNXR165854

4. 2-Formamido-5-phospo-ribosyl acetamide cyclo-ligase, EC 6.3.3.1
   Adenosine 5-triphosphate + 5-phosphoribosyl-N-formyl glycineamidine -> Adenosine 5-diphosphate + Orthophosphate + H+, proton + 5-Aminoimidazole ribonucleotide  (chloroplast)
   Genes: lcl_NC_015441.3_prot_XP_004237359.1_1786 or lcl_NC_015441.3_prot_XP_010319703.1_1787
   Rhea 23032, 23033; KEGG R04208; MetaNetX MNXR108734

Genes: LOC101250934, LOC101266758, lcl_NC_015438.3_prot_XP_004230902.1_4556, lcl_NC_015441.3_prot_XP_004237359.1_1786, lcl_NC_015441.3_prot_XP_010319703.1_1787, LOC101265372